Mada85 (Talon-Jost/SynCom): 10-trans-heptadecenoyl-CoA degradation (MFE-dependent, yeast)
Organism: an organism or community that the file does not name
19 reactions and 2 genes.

reaction | equation | compartment | EC | gene rule | PMID
rxn00598_c0: Succinyl-CoA:acetyl-CoA C-acyltransferase | CoA + 3-Oxoadipyl-CoA -> Acetyl-CoA + Succinyl-CoA | cytosol | 2.3.1.9, 2.3.1.16 | gnl_DSMZ_unitig_0_quiver_consensus_1499749_1501008 or gnl_DSMZ_unitig_0_quiver_consensus_2292460_2293506 | -
rxn00676_c0: acetyl-CoA:propanoyl-CoA 2-C-acetyltransferase | Acetyl-CoA + Propionyl-CoA <-> CoA + 2-Methylacetoacetyl-CoA | cytosol | 2.3.1.9, 2.3.1.16 | gnl_DSMZ_unitig_0_quiver_consensus_1499749_1501008 or gnl_DSMZ_unitig_0_quiver_consensus_2292460_2293506 | -
rxn00874_c0: butanoyl-CoA:acetyl-CoA C-butanoyltransferase | Acetyl-CoA + Butyryl-CoA <-> CoA + 3-Oxohexanoyl-CoA | cytosol | 2.3.1.9, 2.3.1.16 | gnl_DSMZ_unitig_0_quiver_consensus_1499749_1501008 or gnl_DSMZ_unitig_0_quiver_consensus_2292460_2293506 | -
rxn02680_c0: Octanoyl-CoA:acetyl-CoA C-acyltransferase | Acetyl-CoA + Octanoyl-CoA <-> CoA + 3-Oxodecanoyl-CoA | cytosol | 2.3.1.9, 2.3.1.16 | gnl_DSMZ_unitig_0_quiver_consensus_1499749_1501008 or gnl_DSMZ_unitig_0_quiver_consensus_2292460_2293506 | -
rxn02804_c0: myristoyl-CoA:acetylCoA C-myristoyltransferase | Acetyl-CoA + Myristoyl-CoA <-> CoA + 3-Oxopalmitoyl-CoA | cytosol | 2.3.1.9, 2.3.1.16 | gnl_DSMZ_unitig_0_quiver_consensus_1499749_1501008 or gnl_DSMZ_unitig_0_quiver_consensus_2292460_2293506 | -
rxn03243_c0: Decanoyl-CoA:acetyl-CoA C-acyltransferase | Acetyl-CoA + Decanoyl-CoA <-> CoA + 3-Oxododecanoyl-CoA | cytosol | 2.3.1.9, 2.3.1.16 | gnl_DSMZ_unitig_0_quiver_consensus_1499749_1501008 or gnl_DSMZ_unitig_0_quiver_consensus_2292460_2293506 | -
rxn03248_c0: Hexanoyl-CoA:acetyl-CoA C-acyltransferase | Acetyl-CoA + Hexanoyl-CoA <-> CoA + 3-Oxooctanoyl-CoA | cytosol | 2.3.1.9, 2.3.1.16 | gnl_DSMZ_unitig_0_quiver_consensus_1499749_1501008 or gnl_DSMZ_unitig_0_quiver_consensus_2292460_2293506 | -
rxn03796_c0: rxn03796 | CoA + Benzoyl acetyl-CoA <-> H+ + Acetyl-CoA + Benzoyl-CoA | cytosol | 2.3.1.9, 2.3.1.16 | gnl_DSMZ_unitig_0_quiver_consensus_1499749_1501008 or gnl_DSMZ_unitig_0_quiver_consensus_2292460_2293506 | -
rxn05831_c0: Acyl-CoA:acetyl-CoA C-acyltransferase | Acetyl-CoA + Acyl-CoA <-> CoA + 3-Oxoacyl-CoA | cytosol | 2.3.1.9, 2.3.1.16 | gnl_DSMZ_unitig_0_quiver_consensus_1499749_1501008 or gnl_DSMZ_unitig_0_quiver_consensus_2292460_2293506 | -
rxn06510_c0: Lauroyl-CoA:acetyl-CoA C-acyltransferase | Acetyl-CoA + Lauroyl-CoA <-> CoA + 3-Oxotetradecanoyl-CoA | cytosol | 2.3.1.9, 2.3.1.16 | gnl_DSMZ_unitig_0_quiver_consensus_1499749_1501008 or gnl_DSMZ_unitig_0_quiver_consensus_2292460_2293506 | -
rxn07681_c0: rxn07681 | Acetyl-CoA + OPC6-CoA <-> CoA + 3-Oxo-OPC8-CoA | cytosol | 2.3.1.9, 2.3.1.16 | gnl_DSMZ_unitig_0_quiver_consensus_1499749_1501008 or gnl_DSMZ_unitig_0_quiver_consensus_2292460_2293506 | -
rxn07685_c0: rxn07685 | Acetyl-CoA + OPC4-CoA <-> CoA + 3-Oxo-OPC6-CoA | cytosol | 2.3.1.9, 2.3.1.16 | gnl_DSMZ_unitig_0_quiver_consensus_1499749_1501008 or gnl_DSMZ_unitig_0_quiver_consensus_2292460_2293506 | -
rxn07689_c0: rxn07689 | Acetyl-CoA + (+)-7-Isojasmonic acid CoA <-> CoA + 3-Oxo-OPC4-CoA | cytosol | 2.3.1.9, 2.3.1.16 | gnl_DSMZ_unitig_0_quiver_consensus_1499749_1501008 or gnl_DSMZ_unitig_0_quiver_consensus_2292460_2293506 | -
rxn07727_c0: rxn07727 | Acetyl-CoA + (4Z,7Z,10Z,13Z,16Z,19Z)-Docosahexaenoyl-CoA <-> CoA + (6Z,9Z,12Z,15Z,18Z,21Z)-3-Oxotetracosahexa-6,9,12,15,18,21-enoyl-CoA | cytosol | 2.3.1.9, 2.3.1.16 | gnl_DSMZ_unitig_0_quiver_consensus_1499749_1501008 or gnl_DSMZ_unitig_0_quiver_consensus_2292460_2293506 | -
rxn07743_c0: rxn07743 | Acetyl-CoA + (4Z,7Z,10Z,13Z,16Z)-Docosapentaenoyl-CoA <-> CoA + (6Z,9Z,12Z,15Z,18Z)-3-Oxotetracosapenta-6,9,12,15,18-enoyl-CoA | cytosol | 2.3.1.9, 2.3.1.16 | gnl_DSMZ_unitig_0_quiver_consensus_1499749_1501008 or gnl_DSMZ_unitig_0_quiver_consensus_2292460_2293506 | -
rxn07880_c0: 7-methyl-3-oxo-6-octenoyl-CoA:acetyl-CoA C-acyltransferase | CoA + 7-Methyl-3-oxo-6-octenoyl-CoA <-> Acetyl-CoA + 5-Methylhex-4-enoyl-CoA | cytosol | 2.3.1.9, 2.3.1.16 | gnl_DSMZ_unitig_0_quiver_consensus_1499749_1501008 or gnl_DSMZ_unitig_0_quiver_consensus_2292460_2293506 | -
rxn07884_c0: 3-methylcrotonyl-CoA:acetyl-CoA C-acyltransferase | CoA + 5-Methyl-3-oxo-4-hexenoyl-CoA <-> H+ + Acetyl-CoA + Dimethylacryloyl-CoA | cytosol | 2.3.1.9, 2.3.1.16 | gnl_DSMZ_unitig_0_quiver_consensus_1499749_1501008 or gnl_DSMZ_unitig_0_quiver_consensus_2292460_2293506 | -
rxn03288_c0: acetyl-CoA C-acyltransferase, putative / 3-ketoacyl-CoA thiolase, putative | CoA + 3alpha,7alpha-Dihydroxy-5beta-24-oxocholestanoyl-CoA -> Propionyl-CoA + Chenodeoxyglycocholoyl-CoA | cytosol | 2.3.1.9, 2.3.1.16 | gnl_DSMZ_unitig_0_quiver_consensus_1499749_1501008 or gnl_DSMZ_unitig_0_quiver_consensus_2292460_2293506 | -
rxn08767_c0: 3-ketoacyl-CoA thiolase | CoA + 3-Oxostearoyl-CoA -> H+ + Acetyl-CoA + Palmitoyl-CoA | cytosol | 2.3.1.9, 2.3.1.16 | gnl_DSMZ_unitig_0_quiver_consensus_1499749_1501008 or gnl_DSMZ_unitig_0_quiver_consensus_2292460_2293506 | -